One subsystem of SRR9206076.asm1 (Gibbons-Lab/2021_microbiome_course_data), a genome-scale metabolic model of an organism or community that the file does not name: 5 reactions and 9 genes.
The model file names no subsystems; reactions are grouped by the subsystem or pathway that their identifiers have in BiGG, VMH, KEGG or MetaCyc, so a group may be only a fragment of its pathway.

reaction | equation | compartment | EC | gene rule | PMID
FRD5 | Fumarate + Menaquinol 6 => Menaquinone 6 + Succinate | cytosol | 1.3.99.1 | - | -
2-oxoglutarate synthase (rev) | 2-Oxoglutarate + CoA + Oxidized ferredoxin => H+ + CO2 + Reduced ferredoxin + Succinyl-CoA | cytosol | 1.2.7.3 | k141_439_39 and k141_439_40 | -
Pyruvate carboxylase | ATP + Bicarbonate + Pyruvate => ADP + H+ + Oxaloacetate + Phosphate | cytosol | 6.4.1.1 | k141_125_63 or k141_299_23 or k141_299_24 or k141_399_29 or (k141_299_23 and k141_399_29) | -
Pyruvate dehydrogenase (dihydrolipoamide dehydrogenase) reversible | Dihydrolipoamide + NAD+ => H+ + Lipoamide + NADH | cytosol | 1.8.1.4 | k141_188_27 or k141_322_72 or k141_374_31 | -
Oxoglutarate dehydrogenase (lipoamide) | 2-Oxoglutarate + H+ + Lipoamide <=> CO2 + S Succinyldihydrolipoamide | cytosol | 1.2.4.2 | - | -

Genes: k141_439_39, k141_439_40, k141_125_63, k141_299_23, k141_299_24, k141_399_29, k141_188_27, k141_322_72, k141_374_31

Subsystem: TCA cycle